Fructose and mannose metabolism in Lactobacillus gasseri
Subsystem of Lactobacillus gasseri strain 4M13 (Tjmoutinho/Lactobacillus), a genome-scale metabolic model of Lactobacillus gasseri. It holds 6 reactions and 7 genes.
The model file names no subsystems; reactions are grouped by the subsystem or pathway that their identifiers have in BiGG, VMH, KEGG or MetaCyc, so a group may be only a fragment of its pathway.

1. ATP:6-deoxy-L-galactose 1-phosphotransferase, EC 2.7.1.52
   ATP + L-Fucose ⇌ ADP + H+ + L-Fucose 1-phosphate  (cytosol)
   Genes: 1596__SBML_DOT6SBML_DOT__peg_._1142

2. ATP:D-fructose 1-phosphotransferase, EC 2.7.1.3
   ATP + D-Fructose ⇌ ADP + H+ + D-fructose-1-phosphate  (cytosol)
   Genes: 1596__SBML_DOT6SBML_DOT__peg_._1197

3. ATP:D-fructose-1-phosphate 6-phosphotransferase, EC 2.7.1.56
   ATP + D-fructose-1-phosphate ⇌ ADP + H+ + D-fructose-1,6-bisphosphate  (cytosol)
   Genes: (1596__SBML_DOT6SBML_DOT__peg_._1142 and 1596__SBML_DOT6SBML_DOT__peg_._772) or 1596__SBML_DOT6SBML_DOT__peg_._1489

4. D-Fructose 1-phosphate D-glyceraldehyde-3-phosphate-lyase, EC 4.1.2.13
   D-fructose-1-phosphate ⇌ Glycerone-phosphate + D-Glyceraldehyde  (cytosol)
   Genes: 1596__SBML_DOT6SBML_DOT__peg_._448

5. L-Rhamnulose-1-phosphate lactaldehyde-lyase, EC 4.1.2.19
   L-Rhamnulose 1-phosphate ⇌ Glycerone-phosphate + L-Lactaldehyde  (cytosol)
   Genes: 1596__SBML_DOT6SBML_DOT__peg_._321

6. ATP:D-glyceraldehyde 3-phosphotransferase, EC 2.7.1.28
   ATP + D-Glyceraldehyde ⇌ ADP + H+ + Glyceraldehyde3-phosphate  (cytosol)
   Genes: 1596__SBML_DOT6SBML_DOT__peg_._563

Genes: 1596__SBML_DOT6SBML_DOT__peg_._563, 1596__SBML_DOT6SBML_DOT__peg_._1142, 1596__SBML_DOT6SBML_DOT__peg_._772, 1596__SBML_DOT6SBML_DOT__peg_._1489, 1596__SBML_DOT6SBML_DOT__peg_._1197, 1596__SBML_DOT6SBML_DOT__peg_._448, 1596__SBML_DOT6SBML_DOT__peg_._321